Pseudomonas putida KT2440 merged with RP_model_1_4 (brsynth/rptools): seed:UDP-N-acetylmuramate from Fructose-6-phosphate Biosynthesis/Fructose6P to UDP N acetylglucosamine
Organism: Pseudomonas putida KT2440
3 reactions and 3 genes.

1. R802C2BCE, EC 2.5.1.7
   UDP-N-acetyl-alpha-D-glucosamine + phosphoenolpyruvate → UDP-N-acetyl-3-O-(1-carboxyvinyl)-alpha-D-glucosamine + phosphate  (cytoplasm)
   Genes: MURA_PSEPK

2. R30601BA8, EC 1.3.1.98
   H(+) + UDP-N-acetyl-3-O-(1-carboxyvinyl)-alpha-D-glucosamine + NADPH → NADP(+) + UDP-N-acetyl-alpha-D-muramate  (cytoplasm)
   Genes: MURB_PSEPK

3. RB731764F, EC 5.4.2.10
   D-glucosamine 6-phosphate ⇌ alpha-D-glucosamine 1-phosphate  (cytoplasm)
   Genes: GLMM_PSEPK